Transport, extracellular in Bacillus atrophaeus Detrick 1 (part 2 of 2)
Subsystem of AGORA2 Bacillus atrophaeus Detrick 1, a genome-scale metabolic model of Bacillus atrophaeus Detrick 1, version 2.01. It holds 195 reactions and 203 genes.

89. Glycine Reversible Transport via Proton Symport (GLYt2r)
   Glycine [extracellular space] + H+ [extracellular space] <-> Glycine [cytosol] + H+ [cytosol]
   Genes: 720556.3.3585_7.peg or 720556.3.3828_7.peg

90. glycine reversible transport via sodium symport (GLYt4r)
   Glycine [extracellular space] + Sodium [extracellular space] <-> Glycine [cytosol] + Sodium [cytosol]
   Genes: BATRDET1_RS08540

91. H2O Transport via Diffusion (H2Ot)
   H2O [extracellular space] <-> H2O [cytosol]

92. Heme transport via ABC system (HEMEti), EC 3.6.3.41
   ATP [cytosol] + H2O [cytosol] + Protoheme [extracellular space] -> ADP [cytosol] + H+ [cytosol] + Protoheme [cytosol] + phosphate [cytosol]
   Genes: (BATRDET1_RS04575 or BATRDET1_RS04820) and BATRDET1_RS04580 and (BATRDET1_RS04810 or BATRDET1_RS04585)

93. hexanesulfonate transport via ABC system (HEXSabc)
   ATP [cytosol] + H2O [cytosol] + hexanesulfonate [extracellular space] -> ADP [cytosol] + H+ [cytosol] + hexanesulfonate [cytosol] + phosphate [cytosol]
   Genes: BATRDET1_RS01555 and BATRDET1_RS01545 and BATRDET1_RS01550

94. Mercury (Hg+2) ABC transporter (HG2abc)
   ATP [cytosol] + H2O [cytosol] + Hg2+ [cytosol] -> ADP [cytosol] + H+ [cytosol] + Hg2+ [extracellular space] + phosphate [cytosol]
   Genes: BATRDET1_RS06580 or BATRDET1_RS09985 or BATRDET1_RS09980

95. Transport of L-Histidine by Y+ Transporter (HISCAT1)
   L-histidine [cytosol] <-> L-histidine [extracellular space]
   Genes: 720556.3.3761_16.peg

96. Hydroxymethylpyrimidine transport via ABC (HMPyrABC)
   4-Amino-5-hydroxymethyl-2-methylpyrimidine [extracellular space] + ATP [cytosol] + H2O [cytosol] -> 4-Amino-5-hydroxymethyl-2-methylpyrimidine [cytosol] + ADP [cytosol] + H+ [cytosol] + phosphate [cytosol]
   Genes: 720556.3.1326_28.peg or 720556.3.1327_29.peg or 720556.3.1328_26.peg

97. Hypoxanthine Transport (HYXNt)
   Hypoxanthine [extracellular space] <-> Hypoxanthine [cytosol]
   Genes: BATRDET1_RS09515

98. L-isoleucine reversible transport via proton symport (ILEt2r)
   H+ [extracellular space] + L-isoleucine [extracellular space] <-> H+ [cytosol] + L-isoleucine [cytosol]
   Genes: BATRDET1_RS09770

99. Transport of L-Isoleucine  via Sodium Symport (ILEt4)
   L-isoleucine [extracellular space] + Sodium [extracellular space] -> L-isoleucine [cytosol] + Sodium [cytosol]
   Genes: 720556.3.2074_27.peg

100. Transport of Inositol via Proton Symport (INSTt2r), EC 2.6.1.42
   H+ [extracellular space] + myo-inositol [extracellular space] <-> H+ [cytosol] + myo-inositol [cytosol]
   Genes: (BATRDET1_RS17965 or BATRDET1_RS03920) or BATRDET1_RS17910

101. isethionate transport via ABC system (ISETACabc)
   ATP [cytosol] + H2O [cytosol] + Isethionic acid [extracellular space] -> ADP [cytosol] + H+ [cytosol] + Isethionic acid [cytosol] + phosphate [cytosol]
   Genes: BATRDET1_RS01555 and BATRDET1_RS01550 and BATRDET1_RS01545

102. Isoniazid permease (ISNZDp)
   Isoniazid [extracellular space] <-> Isoniazid [cytosol]

103. Lactulose transport via proton symport (LACTLt)
   H+ [extracellular space] + Lactulose [extracellular space] <-> H+ [cytosol] + Lactulose [cytosol]

104. lactose transport via ABC system (import) (LCTSabc)
   ATP [cytosol] + H2O [cytosol] + Lactose [extracellular space] -> ADP [cytosol] + H+ [cytosol] + Lactose [cytosol] + phosphate [cytosol]
   Genes: BATRDET1_RS04335 and BATRDET1_RS04330 and BATRDET1_RS04340

105. L-cysteate transport via ABC system (LCYSTabc)
   L-cysteate(1-) [extracellular space] + ATP [cytosol] + H2O [cytosol] -> L-cysteate(1-) [cytosol] + ADP [cytosol] + H+ [cytosol] + phosphate [cytosol]
   Genes: BATRDET1_RS01550 and BATRDET1_RS01545 and BATRDET1_RS01555

106. L-leucine reversible transport via proton symport (LEUt2r)
   H+ [extracellular space] + L-leucine [extracellular space] <-> H+ [cytosol] + L-leucine [cytosol]
   Genes: BATRDET1_RS09770

107. Transport of L-Leucine via Sodium Symport (LEUt4)
   L-leucine [extracellular space] + Sodium [extracellular space] -> L-leucine [cytosol] + Sodium [cytosol]
   Genes: 720556.3.2074_27.peg

108. L-lysine transport out via proton antiport (cytoplasm to extracellular) (LYSt3)
   H+ [extracellular space] + L-lysine [cytosol] -> H+ [cytosol] + L-lysine [extracellular space]
   Genes: BATRDET1_RS01915 or BATRDET1_RS05070

109. L-Lactate Reversible Transport via Proton Symport (L_LACt2r)
   H+ [extracellular space] + L-lactate [extracellular space] <-> H+ [cytosol] + L-lactate [cytosol]
   Genes: BATRDET1_RS16940 or BATRDET1_RS01930 or WP_003328026.1

110. na1[c]/malate symporter (MALNAt)
   L-malate [extracellular space] + Sodium [extracellular space] <-> L-malate [cytosol] + Sodium [cytosol]
   Genes: BATRDET1_RS04610

111. L-malate reversible transport via proton symport (MALt2r)
   H+ [extracellular space] + L-malate [extracellular space] <-> H+ [cytosol] + L-malate [cytosol]
   Genes: BATRDET1_RS04610

112. maltohexaose transport via ABC system (MALTHXabc)
   ATP [cytosol] + H2O [cytosol] + Maltohexaose [extracellular space] -> ADP [cytosol] + H+ [cytosol] + Maltohexaose [cytosol] + phosphate [cytosol]
   Genes: BATRDET1_RS02035

113. Maltotriose transport via ABC system (MALTTRabc), EC 3.6.3
   ATP [cytosol] + H2O [cytosol] + maltotriose [extracellular space] -> ADP [cytosol] + H+ [cytosol] + maltotriose [cytosol] + phosphate [cytosol]
   Genes: unknown genes and BATRDET1_RS02035 and unknown gene

114. maltose transport via ABC system (MALTabc), EC 3.6.3.19
   ATP [cytosol] + H2O [cytosol] + Maltose [extracellular space] -> ADP [cytosol] + H+ [cytosol] + Maltose [cytosol] + phosphate [cytosol]
   Genes: BATRDET1_RS02035 or (BATRDET1_RS17445 or BATRDET1_RS14835) or (BATRDET1_RS04330 and BATRDET1_RS04335 and BATRDET1_RS04340)

115. maltose transport via PEP:Pyr PTS (MALTpts)
   Maltose [extracellular space] + Phosphoenolpyruvate [cytosol] -> Maltose 6-phosphate [cytosol] + Pyruvate [cytosol]
   Genes: unknown gene and BATRDET1_RS08760 and BATRDET1_RS06615 and BATRDET1_RS08760

116. Malate transport via proton symport (2 H) (MALt2_2)
   2 H+ [extracellular space] + L-malate [extracellular space] -> 2 H+ [cytosol] + L-malate [cytosol]
   Genes: BATRDET1_RS00040

117. mannotriose transport via ABC transporter (MANTRabc)
   ATP [cytosol] + H2O [cytosol] + mannotriose (beta-1,4) [extracellular space] -> ADP [cytosol] + H+ [cytosol] + mannotriose (beta-1,4) [cytosol] + phosphate [cytosol]

118. Melibiose transport in via symport, reversible (MELIBt2r)
   H+ [extracellular space] + Melibiose [extracellular space] <-> H+ [cytosol] + Melibiose [cytosol]
   Genes: BATRDET1_RS05785

119. L-methionyl-L-alanine transport via ABC system (METALAabc)
   ATP [cytosol] + H2O [cytosol] + L-methionyl-L-alanine [extracellular space] -> ADP [cytosol] + H+ [cytosol] + L-methionyl-L-alanine [cytosol] + phosphate [cytosol]
   Genes: (BATRDET1_RS05355 or BATRDET1_RS05305 or BATRDET1_RS06120) or (BATRDET1_RS05320 or BATRDET1_RS06090 or BATRDET1_RS05345) or (BATRDET1_RS05350 or BATRDET1_RS06095) or (BATRDET1_RS06100 or BATRDET1_RS05310 or BATRDET1_RS05335)

120. D-methionine transport via ABC system (METDabc)
   ATP [cytosol] + H2O [cytosol] + D-Methionine [extracellular space] -> ADP [cytosol] + H+ [cytosol] + D-Methionine [cytosol] + phosphate [cytosol]
   Genes: (BATRDET1_RS14910 or WP_004430029.1 or BATRDET1_RS01415 or WP_003327018.1) and unknown gene and BATRDET1_RS14915

121. L-methionine S-oxide transport via ABC system (METSOX1abc)
   ATP [cytosol] + H2O [cytosol] + L-Methionine Sulfoxide [extracellular space] -> ADP [cytosol] + H+ [cytosol] + L-Methionine Sulfoxide [cytosol] + phosphate [cytosol]
   Genes: BATRDET1_RS14915 and unknown gene and (WP_003327018.1 or BATRDET1_RS14910 or WP_004430029.1 or BATRDET1_RS01415)

122. L-methionine R-oxide transport via ABC system (METSOX2abc)
   ATP [cytosol] + H2O [cytosol] + L-methionine-R-sulfoxide [extracellular space] -> ADP [cytosol] + H+ [cytosol] + L-methionine-R-sulfoxide [cytosol] + phosphate [cytosol]
   Genes: BATRDET1_RS14915 and unknown gene and (WP_003327018.1 or WP_004430029.1 or BATRDET1_RS14910 or BATRDET1_RS01415)

123. L-methionine transport via ABC system (METabc)
   ATP [cytosol] + H2O [cytosol] + L-methionine [extracellular space] -> ADP [cytosol] + H+ [cytosol] + L-methionine [cytosol] + phosphate [cytosol]
   Genes: 720556.3.1976_23.peg or 720556.3.285_25.peg or 720556.3.3155_25.peg or 720556.3.3156_24.peg or 720556.3.3157_23.peg or 720556.3.881_23.peg

124. L-methionine reversible transport via proton symport (METt2r)
   H+ [extracellular space] + L-methionine [extracellular space] <-> H+ [cytosol] + L-methionine [cytosol]
   Genes: 720556.3.1796.peg

125. Menaquinone Secretion/ Uptake (Menaquinone 8) (MK8t)
   Menaquinone 8 [cytosol] <-> Menaquinone 8 [extracellular space]

126. mannitol transport via PEP:Pyr PTS (MNLpts)
   D-Mannitol [extracellular space] + Phosphoenolpyruvate [cytosol] -> D-Mannitol 1-phosphate [cytosol] + Pyruvate [cytosol]
   Genes: unknown gene and BATRDET1_RS12970 and BATRDET1_RS06615 and (BATRDET1_RS12975 or BATRDET1_RS12970) and (BATRDET1_RS12975 or BATRDET1_RS12970)

127. manganese transport via ABC system (MNabc), EC 3.6.3.35
   ATP [cytosol] + H2O [cytosol] + Mn2+ [extracellular space] -> ADP [cytosol] + H+ [cytosol] + Mn2+ [cytosol] + phosphate [cytosol]
   Genes: BATRDET1_RS09155 and BATRDET1_RS09165 and BATRDET1_RS09160 and BATRDET1_RS09150

128. manganese transport in via proton symport (MNt2)
   H+ [extracellular space] + Mn2+ [extracellular space] -> H+ [cytosol] + Mn2+ [cytosol]
   Genes: BATRDET1_RS12775

129. molybdate transport via ABC system (MOBDabc), EC 3.6.3.29
   ATP [cytosol] + H2O [cytosol] + Molybdate [extracellular space] -> ADP [cytosol] + H+ [cytosol] + Molybdate [cytosol] + phosphate [cytosol]
   Genes: BATRDET1_RS15225

130. MOPS transport via ABC system (MOPSabc)
   ATP [cytosol] + H2O [cytosol] + 3-(n-Morpholino)Propanesulfonic Acid [extracellular space] -> ADP [cytosol] + H+ [cytosol] + 3-(n-Morpholino)Propanesulfonic Acid [cytosol] + phosphate [cytosol]
   Genes: BATRDET1_RS01555 and BATRDET1_RS01550 and BATRDET1_RS01545

131. methanesulfonate transport via ABC system (periplasm) (MSO3abc)
   ATP [cytosol] + H2O [cytosol] + methanesulfonate [extracellular space] -> ADP [cytosol] + H+ [cytosol] + methanesulfonate [cytosol] + phosphate [cytosol]
   Genes: BATRDET1_RS01555 and BATRDET1_RS01545 and BATRDET1_RS01550

132. Uptake of Nicotinic Acid (NACUP)
   Nicotinate [extracellular space] -> Nicotinate [cytosol]
   Genes: 720556.3.390.peg or 720556.3.3910.peg

133. sodium transport out via proton antiport (NAt3)
   H+ [extracellular space] + Sodium [cytosol] -> H+ [cytosol] + Sodium [extracellular space]
   Genes: BATRDET1_RS01030 or (AAHT65_RS02605 [WP_003326933.1] or BATRDET1_RS05450 or BATRDET1_RS09940) or ((BATRDET1_RS09940 or BATRDET1_RS05450 or AAHT65_RS02605 [WP_003326933.1]) and (WP_003327783.1 or WP_003325561.1 or BATRDET1_RS01110))

134. Transport of Ammonium ion (NH4tb), EC 3.2.1.18
   Ammonium [extracellular space] <-> Ammonium [cytosol]

135. nitrate transport in via proton symport (NO3t2)
   H+ [extracellular space] + Nitrate [extracellular space] -> H+ [cytosol] + Nitrate [cytosol]
   Genes: BATRDET1_RS01780

136. nitrate transport in via nitrite antiport (NO3t7)
   Nitrite [cytosol] + Nitrate [extracellular space] -> Nitrite [extracellular space] + Nitrate [cytosol]
   Genes: 720556.3.349_9.peg or 720556.3.638_9.peg

137. O2 transport in via diffusion (O2t5i)
   O2 [extracellular space] -> O2 [cytosol]

138. Octadecanoate transport via proton symport (OCDCAt2)
   H+ [extracellular space] + octadecanoate (n-C18:0) [extracellular space] -> H+ [cytosol] + octadecanoate (n-C18:0) [cytosol]

139. Oxalate secretion by diffusion (OXAte)
   oxalate(2-) [cytosol] -> oxalate(2-) [extracellular space]

140. Lead (Pb+2) ABC transporter (PBt)
   ATP [cytosol] + H2O [cytosol] + Lead [cytosol] -> ADP [cytosol] + H+ [cytosol] + Lead [extracellular space] + phosphate [cytosol]
   Genes: BATRDET1_RS09980 or BATRDET1_RS09985 or BATRDET1_RS06580

141. pimelate transport via diffusion, reversible (PIMEtr)
   Pimelate [extracellular space] <-> Pimelate [cytosol]

142. phosphate transport via ABC system (PIabc), EC 3.6.3.27
   ATP [cytosol] + H2O [cytosol] + phosphate [extracellular space] -> ADP [cytosol] + H+ [cytosol] + 2 phosphate [cytosol]
   Genes: (BATRDET1_RS12000 or BATRDET1_RS12005) and BATRDET1_RS12010 and BATRDET1_RS12015 and BATRDET1_RS12020

143. PIt6b irreversible (PIt6bi)
   H+ [extracellular space] + phosphate [extracellular space] -> H+ [cytosol] + phosphate [cytosol]
   Genes: BATRDET1_RS06035

144. PIt7ir
   3 Sodium [extracellular space] + phosphate [extracellular space] -> 3 Sodium [cytosol] + phosphate [cytosol]
   Genes: BATRDET1_RS12225

145. Pantothenate sodium symporter (PNTOt4)
   Sodium [extracellular space] + (R)-Pantothenate [extracellular space] -> Sodium [cytosol] + (R)-Pantothenate [cytosol]
   Genes: 720556.3.364.peg or 720556.3.866_1.peg

146. Diphosphate export via proton symport (PPIt2e)
   H+ [cytosol] + Diphosphate [cytosol] -> H+ [extracellular space] + Diphosphate [extracellular space]
   Genes: BATRDET1_RS06035

147. L-proline transport via ABC system (PROabc)
   ATP [cytosol] + H2O [cytosol] + L-proline [extracellular space] -> ADP [cytosol] + H+ [cytosol] + phosphate [cytosol] + L-proline [cytosol]
   Genes: BATRDET1_RS20275 or BATRDET1_RS20280

148. proline transporter (PROt4r)
   Sodium [extracellular space] + L-proline [extracellular space] <-> Sodium [cytosol] + L-proline [cytosol]
   Genes: BATRDET1_RS04150

149. riboflavin transport in via proton symport reversible (RIBFLVt2r)
   H+ [extracellular space] + Riboflavin [extracellular space] <-> H+ [cytosol] + Riboflavin [cytosol]
   Genes: BATRDET1_RS10655

150. Riboflavin Transport (ATP Dependent) (RIBFLVt3)
   ATP [cytosol] + H2O [cytosol] + Riboflavin [extracellular space] -> ADP [cytosol] + H+ [cytosol] + phosphate [cytosol] + Riboflavin [cytosol]
   Genes: 720556.3.2265.peg

151. salicin transport via PEP:Pyr PTS (SALCpts)
   Phosphoenolpyruvate [cytosol] + Salicin [extracellular space] -> Pyruvate [cytosol] + Salicin 6-phosphate [cytosol]
   Genes: BATRDET1_RS17715 and BATRDET1_RS17715 and BATRDET1_RS06615 and BATRDET1_RS17715 and unknown gene

152. L-sorbitol transport via passive diffusion (SBT_Lt)
   L-Sorbitol (iMM904) [extracellular space] <-> L-Sorbitol (iMM904) [cytosol]
   Genes: BATRDET1_RS03865

153. D sorbitol transport via PEPPyr PTS (SBTpts)
   Phosphoenolpyruvate [cytosol] + D-glucitol [extracellular space] -> Pyruvate [cytosol] + D-Sorbitol 6-phosphate [cytosol]
   Genes: unknown genes and BATRDET1_RS06615 and unknown genes

154. D sorbitol transport in via proton symport (SBTt6)
   H+ [extracellular space] + D-glucitol [extracellular space] <-> H+ [cytosol] + D-glucitol [cytosol]
   Genes: BATRDET1_RS03865

155. L-serine reversible transport via proton symport (SERt2r)
   H+ [extracellular space] + L-serine [extracellular space] <-> H+ [cytosol] + L-serine [cytosol]
   Genes: BATRDET1_RS16970 or BATRDET1_RS18085

156. Siroheme transport via ABC system (SHEMEabc)
   ATP [cytosol] + H2O [cytosol] + Siroheme [extracellular space] -> ADP [cytosol] + H+ [cytosol] + phosphate [cytosol] + Siroheme [cytosol]

157. sulfate transport in via proton symport (SO4t2)
   H+ [extracellular space] + sulfate [extracellular space] <-> H+ [cytosol] + sulfate [cytosol]
   Genes: BATRDET1_RS07455 or (BATRDET1_RS17370 or BATRDET1_RS16735)

158. stachyose transport via ABC system (import) (STYSabc)
   ATP [cytosol] + H2O [cytosol] + Stachyose [extracellular space] -> ADP [cytosol] + H+ [cytosol] + phosphate [cytosol] + Stachyose [cytosol]

159. succinate transport via proton symport (2 H) (SUCCt2_2)
   2 H+ [extracellular space] + Succinate [extracellular space] -> 2 H+ [cytosol] + Succinate [cytosol]
   Genes: BATRDET1_RS00040

160. succinate transport via proton symport (SUCCt2r)
   H+ [extracellular space] + Succinate [extracellular space] <-> H+ [cytosol] + Succinate [cytosol]

161. sucrose transport via PEP:Pyr PTS (SUCpts), EC 2.7.1.69
   Phosphoenolpyruvate [cytosol] + Sucrose [extracellular space] -> Pyruvate [cytosol] + Sucrose 6-phosphate [cytosol]
   Genes: (BATRDET1_RS02790 or BATRDET1_RS02580) and BATRDET1_RS06615 and (BATRDET1_RS02790 or BATRDET1_RS02580) and unknown gene

162. sulfoacetate transport via ABC system (SULFACabc)
   ATP [cytosol] + H2O [cytosol] + sulfoacetate [extracellular space] -> ADP [cytosol] + H+ [cytosol] + phosphate [cytosol] + sulfoacetate [cytosol]
   Genes: BATRDET1_RS01555 and BATRDET1_RS01550 and BATRDET1_RS01545

163. taurine transport via ABC system (TAURabc), EC 3.6.3.36
   ATP [cytosol] + H2O [cytosol] + Taurine [extracellular space] -> ADP [cytosol] + H+ [cytosol] + phosphate [cytosol] + Taurine [cytosol]
   Genes: BATRDET1_RS01545 and BATRDET1_RS01550 and BATRDET1_RS01555

164. thiamine transport via ABC system (THMabc)
   ATP [cytosol] + H2O [cytosol] + Thiamin [extracellular space] -> ADP [cytosol] + H+ [cytosol] + phosphate [cytosol] + Thiamin [cytosol]
   Genes: 720556.3.1954_24.peg or 720556.3.1955_25.peg

165. trehalose transport via PEP:Pyr PTS (TREpts), EC 2.7.1.69
   Phosphoenolpyruvate [cytosol] + Trehalose [extracellular space] -> Pyruvate [cytosol] + alpha,alpha-Trehalose 6-phosphate [cytosol]
   Genes: BATRDET1_RS06615 and BATRDET1_RS08545 and BATRDET1_RS08545 and unknown gene

166. L-tryptophan reversible transport via proton symport (TRPt2r)
   H+ [extracellular space] + L-tryptophan [extracellular space] <-> H+ [cytosol] + L-tryptophan [cytosol]
   Genes: 720556.3.976_18.peg

167. uracil transport in via proton symport (URAt2)
   H+ [extracellular space] + uracil [extracellular space] -> H+ [cytosol] + uracil [cytosol]
   Genes: BATRDET1_RS07405

168. L-valine reversible transport via proton symport (VALt2r)
   H+ [extracellular space] + L-valine [extracellular space] <-> H+ [cytosol] + L-valine [cytosol]
   Genes: BATRDET1_RS09770

169. L-Valine Transport in via Sodium Symport (VALt4)
   Sodium [extracellular space] + L-valine [extracellular space] -> Sodium [cytosol] + L-valine [cytosol]
   Genes: 720556.3.2074_27.peg

170. xanthine transport in via proton symport (XANt2)
   H+ [extracellular space] + Xanthine [extracellular space] -> H+ [cytosol] + Xanthine [cytosol]
   Genes: 720556.3.2162.peg

171. D-xylose transport via ABC system (XYLabc)
   ATP [cytosol] + H2O [cytosol] + aldehydo-D-xylose [extracellular space] -> ADP [cytosol] + H+ [cytosol] + phosphate [cytosol] + aldehydo-D-xylose [cytosol]

172. D-Xylose Reversible Transport (XYLt)
   aldehydo-D-xylose [extracellular space] <-> aldehydo-D-xylose [cytosol]
   Genes: BATRDET1_RS16995

173. zinc transport via ABC system (ZNabc), EC 3.6.3.5
   ATP [cytosol] + H2O [cytosol] + Zinc [extracellular space] -> ADP [cytosol] + H+ [cytosol] + phosphate [cytosol] + Zinc [cytosol]
   Genes: BATRDET1_RS02030 and BATRDET1_RS02040 and unknown gene

174. Major Facilitator(MFS) TCDB:2.A.1.14.6 (r2137)
   Chloride [extracellular space] <-> Chloride [cytosol]

175. 7-Aminoclonazepam transport, reversible, hypothetical reaction (t7ACZP)
   7-Aminoclonazepam [extracellular space] <-> 7-Aminoclonazepam [cytosol]

176. 7-Amino Nitrozepam transport, reversible, hypothetical reaction (tANZP)
   7-Amino Nitrozepam [extracellular space] <-> 7-Amino Nitrozepam [cytosol]

177. Chloramphenicol transport, reversible, hypothetical reaction (tCAP)
   Chloramphenicol [extracellular space] <-> Chloramphenicol [cytosol]

178. Clonazepam transport, reversible, hypothetical reaction (tCZP)
   Clonazepam [extracellular space] <-> Clonazepam [cytosol]

179. Nitrosochloramphenicol transport, reversible, hypothetical reaction (tNCAP)
   Nitrosochloramphenicol [extracellular space] <-> Nitrosochloramphenicol [cytosol]

180. Nitrazepam transport, reversible, hypothetical reaction (tNZP)
   Nitrazepam, Benzalin, Neozepam [extracellular space] <-> Nitrazepam, Benzalin, Neozepam [cytosol]

181. Copper transport via ABC system (Cuabc), EC 3.6.3.4
   ATP [cytosol] + Cu2+ [extracellular space] + H2O [cytosol] -> ADP [cytosol] + Cu2+ [cytosol] + H+ [cytosol] + phosphate [cytosol]
   Genes: BATRDET1_RS06580 or BATRDET1_RS09980 or WP_003326922.1 or BATRDET1_RS09985

182. Copper export via ATPase (Cut1), EC 3.6.3, 3.6.3.4
   ATP [cytosol] + Cu2+ [cytosol] + H2O [cytosol] -> ADP [cytosol] + Cu2+ [extracellular space] + H+ [cytosol] + phosphate [cytosol]
   Genes: BATRDET1_RS09985 or BATRDET1_RS09980 or WP_003326922.1 or BATRDET1_RS06580

183. glucose/mannose:H+ permease (D_GLUMANt)
   D-Glutamate [extracellular space] + H+ [cytosol] + D-Mannose [cytosol] <-> D-Glutamate [cytosol] + H+ [extracellular space] + D-Mannose [extracellular space]
   Genes: BATRDET1_RS17390

184. D-mannose transport via PEP:Pyr PTS (MANpts)
   D-Mannose [extracellular space] + Phosphoenolpyruvate [cytosol] -> D-Mannose 6-phosphate [cytosol] + Pyruvate [cytosol]
   Genes: BATRDET1_RS00505 and unknown gene and BATRDET1_RS00505 and BATRDET1_RS00505 and BATRDET1_RS06615

185. D-mannose transport in via proton symport reversible (MANt2r)
   H+ [extracellular space] + D-Mannose [extracellular space] <-> H+ [cytosol] + D-Mannose [cytosol]
   Genes: BATRDET1_RS17390

186. Folate Transport by ABCa11 (FOLABCCte)
   ATP [cytosol] + Folate [cytosol] + H2O [cytosol] -> ADP [cytosol] + Folate [extracellular space] + H+ [cytosol] + phosphate [cytosol]
   Genes: 720556.3.178_27.peg or 720556.3.179_27.peg or 720556.3.180_26.peg

187. Folate transport via ECF transporter (FOLabc)
   ATP [cytosol] + Folate [extracellular space] + H2O [cytosol] -> ADP [cytosol] + Folate [cytosol] + H+ [cytosol] + phosphate [cytosol]

188. Fumarate transport via diffusion (FUMt)
   Fumarate [cytosol] <-> Fumarate [extracellular space]
   Genes: BATRDET1_RS00025

189. Fumarate transport via proton symport (2 H) (FUMt2_2)
   Fumarate [extracellular space] + 2 H+ [extracellular space] -> Fumarate [cytosol] + 2 H+ [cytosol]
   Genes: BATRDET1_RS00040

190. potassium transport via uniport reversible (facilitated diffusion) (Kt1r)
   potassium [extracellular space] <-> potassium [cytosol]

191. potassium proton antiporter irreversible (Kt3)
   H+ [extracellular space] + potassium [cytosol] -> H+ [cytosol] + potassium [extracellular space]
   Genes: BATRDET1_RS06405 or BATRDET1_RS13305 or (BATRDET1_RS13300 or BATRDET1_RS02530 or BATRDET1_RS06905)

192. magnesium transport via ABC system (MG2abc), EC 3.6.3.2
   ATP [cytosol] + H2O [cytosol] + magnesium [extracellular space] -> ADP [cytosol] + H+ [cytosol] + magnesium [cytosol] + phosphate [cytosol]

193. magnesium transport in/out via permease (no H+) (MGt5)
   magnesium [cytosol] <-> magnesium [extracellular space]
   Genes: (WP_003325425.1 or WP_003327359.1) or (BATRDET1_RS08665 or BATRDET1_RS11900 or WP_004430503.1)

194. D-ribose transport out via ABC system (RIBABCte)
   ATP [cytosol] + H2O [cytosol] + D-ribose [cytosol] -> ADP [cytosol] + H+ [cytosol] + phosphate [cytosol] + D-ribose [extracellular space]
   Genes: BATRDET1_RS16095 and BATRDET1_RS16105 and BATRDET1_RS16110 and BATRDET1_RS16100

195. D-ribose transport via ABC system (RIBabc), EC 3.6.3.17
   ATP [cytosol] + H2O [cytosol] + D-ribose [extracellular space] -> ADP [cytosol] + H+ [cytosol] + phosphate [cytosol] + D-ribose [cytosol]
   Genes: BATRDET1_RS16110 and BATRDET1_RS16100 and BATRDET1_RS16095 and BATRDET1_RS16105